Reactions with no subsystem in an organism or community that the file does not name (part 413 of 494)
Subsystem of ME_matrix_GlcAer_WT (opencobra/cobratoolbox), a genome-scale metabolic model of an organism or community that the file does not name. It holds 61636 reactions.

- 22 GTP C10H12N5O14P3 + 44 H2O + tl_term_b1012_22_rib_cplx -> 22 EF-G.GDP + 22 EF-Tu.GDP + 22 RF1_mono_inact + 22 RF3_mono.GDP_inact + 22 Rrf_mono_inact + 22 ala1_tRNA + 22 b1012 [aa] + b1012_mRNA_2 + 22 GDP C10H12N5O11P2 + 66 H+ + 66 Phosphate + 22 rib_70. tl_term_b1012_22_rib2, no gene assigned.
- RF1_mono + RF3_mono.GDP + Rrf_mono + rib_70_elo2_b1014_1_cplx <-> tl_term_b1014_1_rib_cplx. tl_term_b1014_1_rib1, no gene assigned.
- GTP C10H12N5O14P3 + 2 H2O + tl_term_b1014_1_rib_cplx -> EF-G.GDP + EF-Tu.GDP + RF1_mono_inact + RF3_mono.GDP_inact + Rrf_mono_inact + b1014 [aa] + b1014_mRNA_2 + GDP C10H12N5O11P2 + gly1_tRNA + 3 H+ + 3 Phosphate + rib_70. tl_term_b1014_1_rib2, no gene assigned.
- b1014_mRNA_2 -> b1014_mRNA_1 + b1014_min_slack + b1014_max_slack. b1014_CONV2, no gene assigned.
- RF2_mono + RF3_mono.GDP + Rrf_mono + rib_70_elo2_b1014_1_cplx <-> tl_term_b1014_1_rib_cplx2. tl_term_b1014_1_rib_RF2_1, no gene assigned.
- GTP C10H12N5O14P3 + 2 H2O + tl_term_b1014_1_rib_cplx2 -> EF-G.GDP + EF-Tu.GDP + RF2_mono_inact + RF3_mono.GDP_inact + Rrf_mono_inact + b1014 [aa] + b1014_mRNA_2 + GDP C10H12N5O11P2 + gly1_tRNA + 3 H+ + 3 Phosphate + rib_70. tl_term_b1014_1_rib_RF2_2, no gene assigned.
- 38 RF1_mono + 38 RF3_mono.GDP + 38 Rrf_mono + rib_70_elo2_b1014_38_cplx <-> tl_term_b1014_38_rib_cplx. tl_term_b1014_38_rib1, no gene assigned.
- 38 GTP C10H12N5O14P3 + 76 H2O + tl_term_b1014_38_rib_cplx -> 38 EF-G.GDP + 38 EF-Tu.GDP + 38 RF1_mono_inact + 38 RF3_mono.GDP_inact + 38 Rrf_mono_inact + 38 b1014 [aa] + b1014_mRNA_2 + 38 GDP C10H12N5O11P2 + 38 gly1_tRNA + 114 H+ + 114 Phosphate + 38 rib_70. tl_term_b1014_38_rib2, no gene assigned.
- 38 RF2_mono + 38 RF3_mono.GDP + 38 Rrf_mono + rib_70_elo2_b1014_38_cplx <-> tl_term_b1014_38_rib_cplx2. tl_term_b1014_38_rib_RF2_1, no gene assigned.
- 38 GTP C10H12N5O14P3 + 76 H2O + tl_term_b1014_38_rib_cplx2 -> 38 EF-G.GDP + 38 EF-Tu.GDP + 38 RF2_mono_inact + 38 RF3_mono.GDP_inact + 38 Rrf_mono_inact + 38 b1014 [aa] + b1014_mRNA_2 + 38 GDP C10H12N5O11P2 + 38 gly1_tRNA + 114 H+ + 114 Phosphate + 38 rib_70. tl_term_b1014_38_rib_RF2_2, no gene assigned.
- 77 RF1_mono + 77 RF3_mono.GDP + 77 Rrf_mono + rib_70_elo2_b1014_77_cplx <-> tl_term_b1014_77_rib_cplx. tl_term_b1014_77_rib1, no gene assigned.
- 77 GTP C10H12N5O14P3 + 154 H2O + tl_term_b1014_77_rib_cplx -> 77 EF-G.GDP + 77 EF-Tu.GDP + 77 RF1_mono_inact + 77 RF3_mono.GDP_inact + 77 Rrf_mono_inact + 77 b1014 [aa] + b1014_mRNA_2 + 77 GDP C10H12N5O11P2 + 77 gly1_tRNA + 231 H+ + 231 Phosphate + 77 rib_70. tl_term_b1014_77_rib2, no gene assigned.
- 77 RF2_mono + 77 RF3_mono.GDP + 77 Rrf_mono + rib_70_elo2_b1014_77_cplx <-> tl_term_b1014_77_rib_cplx2. tl_term_b1014_77_rib_RF2_1, no gene assigned.
- 77 GTP C10H12N5O14P3 + 154 H2O + tl_term_b1014_77_rib_cplx2 -> 77 EF-G.GDP + 77 EF-Tu.GDP + 77 RF2_mono_inact + 77 RF3_mono.GDP_inact + 77 Rrf_mono_inact + 77 b1014 [aa] + b1014_mRNA_2 + 77 GDP C10H12N5O11P2 + 77 gly1_tRNA + 231 H+ + 231 Phosphate + 77 rib_70. tl_term_b1014_77_rib_RF2_2, no gene assigned.
- 14 RF1_mono + 14 RF3_mono.GDP + 14 Rrf_mono + rib_70_elo2_b1015_14_cplx <-> tl_term_b1015_14_rib_cplx. tl_term_b1015_14_rib1, no gene assigned.
- 14 GTP C10H12N5O14P3 + 28 H2O + tl_term_b1015_14_rib_cplx -> 14 EF-G.GDP + 14 EF-Tu.GDP + 14 RF1_mono_inact + 14 RF3_mono.GDP_inact + 14 Rrf_mono_inact + 14 b1015 [aa] + b1015_mRNA_2 + 14 GDP C10H12N5O11P2 + 42 H+ + 42 Phosphate + 14 rib_70 + 14 serV_tRNA. tl_term_b1015_14_rib2, no gene assigned.
- b1015_mRNA_2 -> b1015_mRNA_1 + b1015_min_slack + b1015_max_slack. b1015_CONV2, no gene assigned.
- 14 RF2_mono + 14 RF3_mono.GDP + 14 Rrf_mono + rib_70_elo2_b1015_14_cplx <-> tl_term_b1015_14_rib_cplx2. tl_term_b1015_14_rib_RF2_1, no gene assigned.
- 14 GTP C10H12N5O14P3 + 28 H2O + tl_term_b1015_14_rib_cplx2 -> 14 EF-G.GDP + 14 EF-Tu.GDP + 14 RF2_mono_inact + 14 RF3_mono.GDP_inact + 14 Rrf_mono_inact + 14 b1015 [aa] + b1015_mRNA_2 + 14 GDP C10H12N5O11P2 + 42 H+ + 42 Phosphate + 14 rib_70 + 14 serV_tRNA. tl_term_b1015_14_rib_RF2_2, no gene assigned.
- RF1_mono + RF3_mono.GDP + Rrf_mono + rib_70_elo2_b1015_1_cplx <-> tl_term_b1015_1_rib_cplx. tl_term_b1015_1_rib1, no gene assigned.
- GTP C10H12N5O14P3 + 2 H2O + tl_term_b1015_1_rib_cplx -> EF-G.GDP + EF-Tu.GDP + RF1_mono_inact + RF3_mono.GDP_inact + Rrf_mono_inact + b1015 [aa] + b1015_mRNA_2 + GDP C10H12N5O11P2 + 3 H+ + 3 Phosphate + rib_70 + serV_tRNA. tl_term_b1015_1_rib2, no gene assigned.
- RF2_mono + RF3_mono.GDP + Rrf_mono + rib_70_elo2_b1015_1_cplx <-> tl_term_b1015_1_rib_cplx2. tl_term_b1015_1_rib_RF2_1, no gene assigned.
- GTP C10H12N5O14P3 + 2 H2O + tl_term_b1015_1_rib_cplx2 -> EF-G.GDP + EF-Tu.GDP + RF2_mono_inact + RF3_mono.GDP_inact + Rrf_mono_inact + b1015 [aa] + b1015_mRNA_2 + GDP C10H12N5O11P2 + 3 H+ + 3 Phosphate + rib_70 + serV_tRNA. tl_term_b1015_1_rib_RF2_2, no gene assigned.
- 29 RF1_mono + 29 RF3_mono.GDP + 29 Rrf_mono + rib_70_elo2_b1015_29_cplx <-> tl_term_b1015_29_rib_cplx. tl_term_b1015_29_rib1, no gene assigned.
- 29 GTP C10H12N5O14P3 + 58 H2O + tl_term_b1015_29_rib_cplx -> 29 EF-G.GDP + 29 EF-Tu.GDP + 29 RF1_mono_inact + 29 RF3_mono.GDP_inact + 29 Rrf_mono_inact + 29 b1015 [aa] + b1015_mRNA_2 + 29 GDP C10H12N5O11P2 + 87 H+ + 87 Phosphate + 29 rib_70 + 29 serV_tRNA. tl_term_b1015_29_rib2, no gene assigned.
- 29 RF2_mono + 29 RF3_mono.GDP + 29 Rrf_mono + rib_70_elo2_b1015_29_cplx <-> tl_term_b1015_29_rib_cplx2. tl_term_b1015_29_rib_RF2_1, no gene assigned.
- 29 GTP C10H12N5O14P3 + 58 H2O + tl_term_b1015_29_rib_cplx2 -> 29 EF-G.GDP + 29 EF-Tu.GDP + 29 RF2_mono_inact + 29 RF3_mono.GDP_inact + 29 Rrf_mono_inact + 29 b1015 [aa] + b1015_mRNA_2 + 29 GDP C10H12N5O11P2 + 87 H+ + 87 Phosphate + 29 rib_70 + 29 serV_tRNA. tl_term_b1015_29_rib_RF2_2, no gene assigned.
- 18 RF1_mono + 18 RF3_mono.GDP + 18 Rrf_mono + rib_70_elo2_b1033_18_cplx <-> tl_term_b1033_18_rib_cplx. tl_term_b1033_18_rib1, no gene assigned.
- 18 GTP C10H12N5O14P3 + 36 H2O + tl_term_b1033_18_rib_cplx -> 18 EF-G.GDP + 18 EF-Tu.GDP + 18 RF1_mono_inact + 18 RF3_mono.GDP_inact + 18 Rrf_mono_inact + 18 b1033 [aa] + b1033_mRNA_2 + 18 GDP C10H12N5O11P2 + 54 H+ + 54 Phosphate + 18 rib_70 + 18 tyr1_tRNA. tl_term_b1033_18_rib2, no gene assigned.
- b1033_mRNA_2 -> b1033_mRNA_1 + b1033_min_slack + b1033_max_slack. b1033_CONV2, no gene assigned.
- 18 RF2_mono + 18 RF3_mono.GDP + 18 Rrf_mono + rib_70_elo2_b1033_18_cplx <-> tl_term_b1033_18_rib_cplx2. tl_term_b1033_18_rib_RF2_1, no gene assigned.
- 18 GTP C10H12N5O14P3 + 36 H2O + tl_term_b1033_18_rib_cplx2 -> 18 EF-G.GDP + 18 EF-Tu.GDP + 18 RF2_mono_inact + 18 RF3_mono.GDP_inact + 18 Rrf_mono_inact + 18 b1033 [aa] + b1033_mRNA_2 + 18 GDP C10H12N5O11P2 + 54 H+ + 54 Phosphate + 18 rib_70 + 18 tyr1_tRNA. tl_term_b1033_18_rib_RF2_2, no gene assigned.
- RF1_mono + RF3_mono.GDP + Rrf_mono + rib_70_elo2_b1033_1_cplx <-> tl_term_b1033_1_rib_cplx. tl_term_b1033_1_rib1, no gene assigned.
- GTP C10H12N5O14P3 + 2 H2O + tl_term_b1033_1_rib_cplx -> EF-G.GDP + EF-Tu.GDP + RF1_mono_inact + RF3_mono.GDP_inact + Rrf_mono_inact + b1033 [aa] + b1033_mRNA_2 + GDP C10H12N5O11P2 + 3 H+ + 3 Phosphate + rib_70 + tyr1_tRNA. tl_term_b1033_1_rib2, no gene assigned.
- RF2_mono + RF3_mono.GDP + Rrf_mono + rib_70_elo2_b1033_1_cplx <-> tl_term_b1033_1_rib_cplx2. tl_term_b1033_1_rib_RF2_1, no gene assigned.
- GTP C10H12N5O14P3 + 2 H2O + tl_term_b1033_1_rib_cplx2 -> EF-G.GDP + EF-Tu.GDP + RF2_mono_inact + RF3_mono.GDP_inact + Rrf_mono_inact + b1033 [aa] + b1033_mRNA_2 + GDP C10H12N5O11P2 + 3 H+ + 3 Phosphate + rib_70 + tyr1_tRNA. tl_term_b1033_1_rib_RF2_2, no gene assigned.
- 9 RF1_mono + 9 RF3_mono.GDP + 9 Rrf_mono + rib_70_elo2_b1033_9_cplx <-> tl_term_b1033_9_rib_cplx. tl_term_b1033_9_rib1, no gene assigned.
- 9 GTP C10H12N5O14P3 + 18 H2O + tl_term_b1033_9_rib_cplx -> 9 EF-G.GDP + 9 EF-Tu.GDP + 9 RF1_mono_inact + 9 RF3_mono.GDP_inact + 9 Rrf_mono_inact + 9 b1033 [aa] + b1033_mRNA_2 + 9 GDP C10H12N5O11P2 + 27 H+ + 27 Phosphate + 9 rib_70 + 9 tyr1_tRNA. tl_term_b1033_9_rib2, no gene assigned.
- 9 RF2_mono + 9 RF3_mono.GDP + 9 Rrf_mono + rib_70_elo2_b1033_9_cplx <-> tl_term_b1033_9_rib_cplx2. tl_term_b1033_9_rib_RF2_1, no gene assigned.
- 9 GTP C10H12N5O14P3 + 18 H2O + tl_term_b1033_9_rib_cplx2 -> 9 EF-G.GDP + 9 EF-Tu.GDP + 9 RF2_mono_inact + 9 RF3_mono.GDP_inact + 9 Rrf_mono_inact + 9 b1033 [aa] + b1033_mRNA_2 + 9 GDP C10H12N5O11P2 + 27 H+ + 27 Phosphate + 9 rib_70 + 9 tyr1_tRNA. tl_term_b1033_9_rib_RF2_2, no gene assigned.
- 18 RF1_mono + 18 RF3_mono.GDP + 18 Rrf_mono + rib_70_elo2_b1054_18_cplx <-> tl_term_b1054_18_rib_cplx. tl_term_b1054_18_rib1, no gene assigned.
- 18 GTP C10H12N5O14P3 + 36 H2O + tl_term_b1054_18_rib_cplx -> 18 EF-G.GDP + 18 EF-Tu.GDP + 18 RF1_mono_inact + 18 RF3_mono.GDP_inact + 18 Rrf_mono_inact + 18 b1054 [aa] + b1054_mRNA_2 + 18 GDP C10H12N5O11P2 + 54 H+ + 54 Phosphate + 18 rib_70 + 18 tyr1_tRNA. tl_term_b1054_18_rib2, no gene assigned.
- b1054_mRNA_2 -> b1054_mRNA_1 + b1054_min_slack + b1054_max_slack. b1054_CONV2, no gene assigned.
- 18 RF2_mono + 18 RF3_mono.GDP + 18 Rrf_mono + rib_70_elo2_b1054_18_cplx <-> tl_term_b1054_18_rib_cplx2. tl_term_b1054_18_rib_RF2_1, no gene assigned.
- 18 GTP C10H12N5O14P3 + 36 H2O + tl_term_b1054_18_rib_cplx2 -> 18 EF-G.GDP + 18 EF-Tu.GDP + 18 RF2_mono_inact + 18 RF3_mono.GDP_inact + 18 Rrf_mono_inact + 18 b1054 [aa] + b1054_mRNA_2 + 18 GDP C10H12N5O11P2 + 54 H+ + 54 Phosphate + 18 rib_70 + 18 tyr1_tRNA. tl_term_b1054_18_rib_RF2_2, no gene assigned.
- RF1_mono + RF3_mono.GDP + Rrf_mono + rib_70_elo2_b1054_1_cplx <-> tl_term_b1054_1_rib_cplx. tl_term_b1054_1_rib1, no gene assigned.
- GTP C10H12N5O14P3 + 2 H2O + tl_term_b1054_1_rib_cplx -> EF-G.GDP + EF-Tu.GDP + RF1_mono_inact + RF3_mono.GDP_inact + Rrf_mono_inact + b1054 [aa] + b1054_mRNA_2 + GDP C10H12N5O11P2 + 3 H+ + 3 Phosphate + rib_70 + tyr1_tRNA. tl_term_b1054_1_rib2, no gene assigned.
- RF2_mono + RF3_mono.GDP + Rrf_mono + rib_70_elo2_b1054_1_cplx <-> tl_term_b1054_1_rib_cplx2. tl_term_b1054_1_rib_RF2_1, no gene assigned.
- GTP C10H12N5O14P3 + 2 H2O + tl_term_b1054_1_rib_cplx2 -> EF-G.GDP + EF-Tu.GDP + RF2_mono_inact + RF3_mono.GDP_inact + Rrf_mono_inact + b1054 [aa] + b1054_mRNA_2 + GDP C10H12N5O11P2 + 3 H+ + 3 Phosphate + rib_70 + tyr1_tRNA. tl_term_b1054_1_rib_RF2_2, no gene assigned.
- 9 RF1_mono + 9 RF3_mono.GDP + 9 Rrf_mono + rib_70_elo2_b1054_9_cplx <-> tl_term_b1054_9_rib_cplx. tl_term_b1054_9_rib1, no gene assigned.
- 9 GTP C10H12N5O14P3 + 18 H2O + tl_term_b1054_9_rib_cplx -> 9 EF-G.GDP + 9 EF-Tu.GDP + 9 RF1_mono_inact + 9 RF3_mono.GDP_inact + 9 Rrf_mono_inact + 9 b1054 [aa] + b1054_mRNA_2 + 9 GDP C10H12N5O11P2 + 27 H+ + 27 Phosphate + 9 rib_70 + 9 tyr1_tRNA. tl_term_b1054_9_rib2, no gene assigned.
- 9 RF2_mono + 9 RF3_mono.GDP + 9 Rrf_mono + rib_70_elo2_b1054_9_cplx <-> tl_term_b1054_9_rib_cplx2. tl_term_b1054_9_rib_RF2_1, no gene assigned.
- 9 GTP C10H12N5O14P3 + 18 H2O + tl_term_b1054_9_rib_cplx2 -> 9 EF-G.GDP + 9 EF-Tu.GDP + 9 RF2_mono_inact + 9 RF3_mono.GDP_inact + 9 Rrf_mono_inact + 9 b1054 [aa] + b1054_mRNA_2 + 9 GDP C10H12N5O11P2 + 27 H+ + 27 Phosphate + 9 rib_70 + 9 tyr1_tRNA. tl_term_b1054_9_rib_RF2_2, no gene assigned.
- RF2_mono + RF3_mono.GDP + Rrf_mono + rib_70_elo2_b1058_1_cplx <-> tl_term_b1058_1_rib_cplx. tl_term_b1058_1_rib1, no gene assigned.
- GTP C10H12N5O14P3 + 2 H2O + tl_term_b1058_1_rib_cplx -> EF-G.GDP + EF-Tu.GDP + RF2_mono_inact + RF3_mono.GDP_inact + Rrf_mono_inact + b1058 [aa] + b1058_mRNA_2 + GDP C10H12N5O11P2 + 3 H+ + phe1_tRNA + 3 Phosphate + rib_70. tl_term_b1058_1_rib2, no gene assigned.
- b1058_mRNA_2 -> b1058_mRNA_1 + b1058_min_slack + b1058_max_slack. b1058_CONV2, no gene assigned.
- 2 RF2_mono + 2 RF3_mono.GDP + 2 Rrf_mono + rib_70_elo2_b1058_2_cplx <-> tl_term_b1058_2_rib_cplx. tl_term_b1058_2_rib1, no gene assigned.
- 2 GTP C10H12N5O14P3 + 4 H2O + tl_term_b1058_2_rib_cplx -> 2 EF-G.GDP + 2 EF-Tu.GDP + 2 RF2_mono_inact + 2 RF3_mono.GDP_inact + 2 Rrf_mono_inact + 2 b1058 [aa] + b1058_mRNA_2 + 2 GDP C10H12N5O11P2 + 6 H+ + 2 phe1_tRNA + 6 Phosphate + 2 rib_70. tl_term_b1058_2_rib2, no gene assigned.
- 10 RF1_mono + 10 RF3_mono.GDP + 10 Rrf_mono + rib_70_elo2_b1059_10_cplx <-> tl_term_b1059_10_rib_cplx. tl_term_b1059_10_rib1, no gene assigned.
- 10 GTP C10H12N5O14P3 + 20 H2O + tl_term_b1059_10_rib_cplx -> 10 EF-G.GDP + 10 EF-Tu.GDP + 10 RF1_mono_inact + 10 RF3_mono.GDP_inact + 10 Rrf_mono_inact + 10 b1059 [aa] + b1059_mRNA_2 + 10 GDP C10H12N5O11P2 + 10 gln2_tRNA + 30 H+ + 30 Phosphate + 10 rib_70. tl_term_b1059_10_rib2, no gene assigned.
- b1059_mRNA_2 -> b1059_mRNA_1 + b1059_min_slack + b1059_max_slack. b1059_CONV2, no gene assigned.
- 10 RF2_mono + 10 RF3_mono.GDP + 10 Rrf_mono + rib_70_elo2_b1059_10_cplx <-> tl_term_b1059_10_rib_cplx2. tl_term_b1059_10_rib_RF2_1, no gene assigned.
- 10 GTP C10H12N5O14P3 + 20 H2O + tl_term_b1059_10_rib_cplx2 -> 10 EF-G.GDP + 10 EF-Tu.GDP + 10 RF2_mono_inact + 10 RF3_mono.GDP_inact + 10 Rrf_mono_inact + 10 b1059 [aa] + b1059_mRNA_2 + 10 GDP C10H12N5O11P2 + 10 gln2_tRNA + 30 H+ + 30 Phosphate + 10 rib_70. tl_term_b1059_10_rib_RF2_2, no gene assigned.
- RF1_mono + RF3_mono.GDP + Rrf_mono + rib_70_elo2_b1059_1_cplx <-> tl_term_b1059_1_rib_cplx. tl_term_b1059_1_rib1, no gene assigned.
- GTP C10H12N5O14P3 + 2 H2O + tl_term_b1059_1_rib_cplx -> EF-G.GDP + EF-Tu.GDP + RF1_mono_inact + RF3_mono.GDP_inact + Rrf_mono_inact + b1059 [aa] + b1059_mRNA_2 + GDP C10H12N5O11P2 + gln2_tRNA + 3 H+ + 3 Phosphate + rib_70. tl_term_b1059_1_rib2, no gene assigned.
- RF2_mono + RF3_mono.GDP + Rrf_mono + rib_70_elo2_b1059_1_cplx <-> tl_term_b1059_1_rib_cplx2. tl_term_b1059_1_rib_RF2_1, no gene assigned.
- GTP C10H12N5O14P3 + 2 H2O + tl_term_b1059_1_rib_cplx2 -> EF-G.GDP + EF-Tu.GDP + RF2_mono_inact + RF3_mono.GDP_inact + Rrf_mono_inact + b1059 [aa] + b1059_mRNA_2 + GDP C10H12N5O11P2 + gln2_tRNA + 3 H+ + 3 Phosphate + rib_70. tl_term_b1059_1_rib_RF2_2, no gene assigned.
- 21 RF1_mono + 21 RF3_mono.GDP + 21 Rrf_mono + rib_70_elo2_b1059_21_cplx <-> tl_term_b1059_21_rib_cplx. tl_term_b1059_21_rib1, no gene assigned.
- 21 GTP C10H12N5O14P3 + 42 H2O + tl_term_b1059_21_rib_cplx -> 21 EF-G.GDP + 21 EF-Tu.GDP + 21 RF1_mono_inact + 21 RF3_mono.GDP_inact + 21 Rrf_mono_inact + 21 b1059 [aa] + b1059_mRNA_2 + 21 GDP C10H12N5O11P2 + 21 gln2_tRNA + 63 H+ + 63 Phosphate + 21 rib_70. tl_term_b1059_21_rib2, no gene assigned.
- 21 RF2_mono + 21 RF3_mono.GDP + 21 Rrf_mono + rib_70_elo2_b1059_21_cplx <-> tl_term_b1059_21_rib_cplx2. tl_term_b1059_21_rib_RF2_1, no gene assigned.
- 21 GTP C10H12N5O14P3 + 42 H2O + tl_term_b1059_21_rib_cplx2 -> 21 EF-G.GDP + 21 EF-Tu.GDP + 21 RF2_mono_inact + 21 RF3_mono.GDP_inact + 21 Rrf_mono_inact + 21 b1059 [aa] + b1059_mRNA_2 + 21 GDP C10H12N5O11P2 + 21 gln2_tRNA + 63 H+ + 63 Phosphate + 21 rib_70. tl_term_b1059_21_rib_RF2_2, no gene assigned.
- 10 RF1_mono + 10 RF3_mono.GDP + 10 Rrf_mono + rib_70_elo2_b1062_10_cplx <-> tl_term_b1062_10_rib_cplx. tl_term_b1062_10_rib1, no gene assigned.
- 10 GTP C10H12N5O14P3 + 20 H2O + tl_term_b1062_10_rib_cplx -> 10 EF-G.GDP + 10 EF-Tu.GDP + 10 RF1_mono_inact + 10 RF3_mono.GDP_inact + 10 Rrf_mono_inact + 10 b1062 [aa] + b1062_mRNA_2 + 10 GDP C10H12N5O11P2 + 10 gln2_tRNA + 30 H+ + 30 Phosphate + 10 rib_70. tl_term_b1062_10_rib2, no gene assigned.
- b1062_mRNA_2 -> b1062_mRNA_1 + b1062_min_slack + b1062_max_slack. b1062_CONV2, no gene assigned.
- 10 RF2_mono + 10 RF3_mono.GDP + 10 Rrf_mono + rib_70_elo2_b1062_10_cplx <-> tl_term_b1062_10_rib_cplx2. tl_term_b1062_10_rib_RF2_1, no gene assigned.
- 10 GTP C10H12N5O14P3 + 20 H2O + tl_term_b1062_10_rib_cplx2 -> 10 EF-G.GDP + 10 EF-Tu.GDP + 10 RF2_mono_inact + 10 RF3_mono.GDP_inact + 10 Rrf_mono_inact + 10 b1062 [aa] + b1062_mRNA_2 + 10 GDP C10H12N5O11P2 + 10 gln2_tRNA + 30 H+ + 30 Phosphate + 10 rib_70. tl_term_b1062_10_rib_RF2_2, no gene assigned.
- RF1_mono + RF3_mono.GDP + Rrf_mono + rib_70_elo2_b1062_1_cplx <-> tl_term_b1062_1_rib_cplx. tl_term_b1062_1_rib1, no gene assigned.
- GTP C10H12N5O14P3 + 2 H2O + tl_term_b1062_1_rib_cplx -> EF-G.GDP + EF-Tu.GDP + RF1_mono_inact + RF3_mono.GDP_inact + Rrf_mono_inact + b1062 [aa] + b1062_mRNA_2 + GDP C10H12N5O11P2 + gln2_tRNA + 3 H+ + 3 Phosphate + rib_70. tl_term_b1062_1_rib2, no gene assigned.
- RF2_mono + RF3_mono.GDP + Rrf_mono + rib_70_elo2_b1062_1_cplx <-> tl_term_b1062_1_rib_cplx2. tl_term_b1062_1_rib_RF2_1, no gene assigned.
- GTP C10H12N5O14P3 + 2 H2O + tl_term_b1062_1_rib_cplx2 -> EF-G.GDP + EF-Tu.GDP + RF2_mono_inact + RF3_mono.GDP_inact + Rrf_mono_inact + b1062 [aa] + b1062_mRNA_2 + GDP C10H12N5O11P2 + gln2_tRNA + 3 H+ + 3 Phosphate + rib_70. tl_term_b1062_1_rib_RF2_2, no gene assigned.
- 20 RF1_mono + 20 RF3_mono.GDP + 20 Rrf_mono + rib_70_elo2_b1062_20_cplx <-> tl_term_b1062_20_rib_cplx. tl_term_b1062_20_rib1, no gene assigned.
- 20 GTP C10H12N5O14P3 + 40 H2O + tl_term_b1062_20_rib_cplx -> 20 EF-G.GDP + 20 EF-Tu.GDP + 20 RF1_mono_inact + 20 RF3_mono.GDP_inact + 20 Rrf_mono_inact + 20 b1062 [aa] + b1062_mRNA_2 + 20 GDP C10H12N5O11P2 + 20 gln2_tRNA + 60 H+ + 60 Phosphate + 20 rib_70. tl_term_b1062_20_rib2, no gene assigned.
- 20 RF2_mono + 20 RF3_mono.GDP + 20 Rrf_mono + rib_70_elo2_b1062_20_cplx <-> tl_term_b1062_20_rib_cplx2. tl_term_b1062_20_rib_RF2_1, no gene assigned.
- 20 GTP C10H12N5O14P3 + 40 H2O + tl_term_b1062_20_rib_cplx2 -> 20 EF-G.GDP + 20 EF-Tu.GDP + 20 RF2_mono_inact + 20 RF3_mono.GDP_inact + 20 Rrf_mono_inact + 20 b1062 [aa] + b1062_mRNA_2 + 20 GDP C10H12N5O11P2 + 20 gln2_tRNA + 60 H+ + 60 Phosphate + 20 rib_70. tl_term_b1062_20_rib_RF2_2, no gene assigned.
- 12 RF1_mono + 12 RF3_mono.GDP + 12 Rrf_mono + rib_70_elo2_b1064_12_cplx <-> tl_term_b1064_12_rib_cplx. tl_term_b1064_12_rib1, no gene assigned.
- 12 GTP C10H12N5O14P3 + 24 H2O + tl_term_b1064_12_rib_cplx -> 12 EF-G.GDP + 12 EF-Tu.GDP + 12 RF1_mono_inact + 12 RF3_mono.GDP_inact + 12 Rrf_mono_inact + 12 b1064 [aa] + b1064_mRNA_2 + 12 GDP C10H12N5O11P2 + 36 H+ + 12 ile1_tRNA + 36 Phosphate + 12 rib_70. tl_term_b1064_12_rib2, no gene assigned.
- b1064_mRNA_2 -> b1064_mRNA_1 + b1064_min_slack + b1064_max_slack. b1064_CONV2, no gene assigned.
- 12 RF2_mono + 12 RF3_mono.GDP + 12 Rrf_mono + rib_70_elo2_b1064_12_cplx <-> tl_term_b1064_12_rib_cplx2. tl_term_b1064_12_rib_RF2_1, no gene assigned.
- 12 GTP C10H12N5O14P3 + 24 H2O + tl_term_b1064_12_rib_cplx2 -> 12 EF-G.GDP + 12 EF-Tu.GDP + 12 RF2_mono_inact + 12 RF3_mono.GDP_inact + 12 Rrf_mono_inact + 12 b1064 [aa] + b1064_mRNA_2 + 12 GDP C10H12N5O11P2 + 36 H+ + 12 ile1_tRNA + 36 Phosphate + 12 rib_70. tl_term_b1064_12_rib_RF2_2, no gene assigned.
- RF1_mono + RF3_mono.GDP + Rrf_mono + rib_70_elo2_b1064_1_cplx <-> tl_term_b1064_1_rib_cplx. tl_term_b1064_1_rib1, no gene assigned.
- GTP C10H12N5O14P3 + 2 H2O + tl_term_b1064_1_rib_cplx -> EF-G.GDP + EF-Tu.GDP + RF1_mono_inact + RF3_mono.GDP_inact + Rrf_mono_inact + b1064 [aa] + b1064_mRNA_2 + GDP C10H12N5O11P2 + 3 H+ + ile1_tRNA + 3 Phosphate + rib_70. tl_term_b1064_1_rib2, no gene assigned.
- RF2_mono + RF3_mono.GDP + Rrf_mono + rib_70_elo2_b1064_1_cplx <-> tl_term_b1064_1_rib_cplx2. tl_term_b1064_1_rib_RF2_1, no gene assigned.
- GTP C10H12N5O14P3 + 2 H2O + tl_term_b1064_1_rib_cplx2 -> EF-G.GDP + EF-Tu.GDP + RF2_mono_inact + RF3_mono.GDP_inact + Rrf_mono_inact + b1064 [aa] + b1064_mRNA_2 + GDP C10H12N5O11P2 + 3 H+ + ile1_tRNA + 3 Phosphate + rib_70. tl_term_b1064_1_rib_RF2_2, no gene assigned.
- 6 RF1_mono + 6 RF3_mono.GDP + 6 Rrf_mono + rib_70_elo2_b1064_6_cplx <-> tl_term_b1064_6_rib_cplx. tl_term_b1064_6_rib1, no gene assigned.
- 6 GTP C10H12N5O14P3 + 12 H2O + tl_term_b1064_6_rib_cplx -> 6 EF-G.GDP + 6 EF-Tu.GDP + 6 RF1_mono_inact + 6 RF3_mono.GDP_inact + 6 Rrf_mono_inact + 6 b1064 [aa] + b1064_mRNA_2 + 6 GDP C10H12N5O11P2 + 18 H+ + 6 ile1_tRNA + 18 Phosphate + 6 rib_70. tl_term_b1064_6_rib2, no gene assigned.
- 6 RF2_mono + 6 RF3_mono.GDP + 6 Rrf_mono + rib_70_elo2_b1064_6_cplx <-> tl_term_b1064_6_rib_cplx2. tl_term_b1064_6_rib_RF2_1, no gene assigned.
- 6 GTP C10H12N5O14P3 + 12 H2O + tl_term_b1064_6_rib_cplx2 -> 6 EF-G.GDP + 6 EF-Tu.GDP + 6 RF2_mono_inact + 6 RF3_mono.GDP_inact + 6 Rrf_mono_inact + 6 b1064 [aa] + b1064_mRNA_2 + 6 GDP C10H12N5O11P2 + 18 H+ + 6 ile1_tRNA + 18 Phosphate + 6 rib_70. tl_term_b1064_6_rib_RF2_2, no gene assigned.
- 11 RF1_mono + 11 RF3_mono.GDP + 11 Rrf_mono + rib_70_elo2_b1066_11_cplx <-> tl_term_b1066_11_rib_cplx. tl_term_b1066_11_rib1, no gene assigned.
- 11 GTP C10H12N5O14P3 + 22 H2O + tl_term_b1066_11_rib_cplx -> 11 EF-G.GDP + 11 EF-Tu.GDP + 11 RF1_mono_inact + 11 RF3_mono.GDP_inact + 11 Rrf_mono_inact + 11 arg1_tRNA + 11 b1066 [aa] + b1066_mRNA_2 + 11 GDP C10H12N5O11P2 + 33 H+ + 33 Phosphate + 11 rib_70. tl_term_b1066_11_rib2, no gene assigned.
- b1066_mRNA_2 -> b1066_mRNA_1 + b1066_min_slack + b1066_max_slack. b1066_CONV2, no gene assigned.
- 11 RF2_mono + 11 RF3_mono.GDP + 11 Rrf_mono + rib_70_elo2_b1066_11_cplx <-> tl_term_b1066_11_rib_cplx2. tl_term_b1066_11_rib_RF2_1, no gene assigned.
- 11 GTP C10H12N5O14P3 + 22 H2O + tl_term_b1066_11_rib_cplx2 -> 11 EF-G.GDP + 11 EF-Tu.GDP + 11 RF2_mono_inact + 11 RF3_mono.GDP_inact + 11 Rrf_mono_inact + 11 arg1_tRNA + 11 b1066 [aa] + b1066_mRNA_2 + 11 GDP C10H12N5O11P2 + 33 H+ + 33 Phosphate + 11 rib_70. tl_term_b1066_11_rib_RF2_2, no gene assigned.
- RF1_mono + RF3_mono.GDP + Rrf_mono + rib_70_elo2_b1066_1_cplx <-> tl_term_b1066_1_rib_cplx. tl_term_b1066_1_rib1, no gene assigned.
- GTP C10H12N5O14P3 + 2 H2O + tl_term_b1066_1_rib_cplx -> EF-G.GDP + EF-Tu.GDP + RF1_mono_inact + RF3_mono.GDP_inact + Rrf_mono_inact + arg1_tRNA + b1066 [aa] + b1066_mRNA_2 + GDP C10H12N5O11P2 + 3 H+ + 3 Phosphate + rib_70. tl_term_b1066_1_rib2, no gene assigned.
- RF2_mono + RF3_mono.GDP + Rrf_mono + rib_70_elo2_b1066_1_cplx <-> tl_term_b1066_1_rib_cplx2. tl_term_b1066_1_rib_RF2_1, no gene assigned.
- GTP C10H12N5O14P3 + 2 H2O + tl_term_b1066_1_rib_cplx2 -> EF-G.GDP + EF-Tu.GDP + RF2_mono_inact + RF3_mono.GDP_inact + Rrf_mono_inact + arg1_tRNA + b1066 [aa] + b1066_mRNA_2 + GDP C10H12N5O11P2 + 3 H+ + 3 Phosphate + rib_70. tl_term_b1066_1_rib_RF2_2, no gene assigned.
- 5 RF1_mono + 5 RF3_mono.GDP + 5 Rrf_mono + rib_70_elo2_b1066_5_cplx <-> tl_term_b1066_5_rib_cplx. tl_term_b1066_5_rib1, no gene assigned.
- 5 GTP C10H12N5O14P3 + 10 H2O + tl_term_b1066_5_rib_cplx -> 5 EF-G.GDP + 5 EF-Tu.GDP + 5 RF1_mono_inact + 5 RF3_mono.GDP_inact + 5 Rrf_mono_inact + 5 arg1_tRNA + 5 b1066 [aa] + b1066_mRNA_2 + 5 GDP C10H12N5O11P2 + 15 H+ + 15 Phosphate + 5 rib_70. tl_term_b1066_5_rib2, no gene assigned.
- 5 RF2_mono + 5 RF3_mono.GDP + 5 Rrf_mono + rib_70_elo2_b1066_5_cplx <-> tl_term_b1066_5_rib_cplx2. tl_term_b1066_5_rib_RF2_1, no gene assigned.
- 5 GTP C10H12N5O14P3 + 10 H2O + tl_term_b1066_5_rib_cplx2 -> 5 EF-G.GDP + 5 EF-Tu.GDP + 5 RF2_mono_inact + 5 RF3_mono.GDP_inact + 5 Rrf_mono_inact + 5 arg1_tRNA + 5 b1066 [aa] + b1066_mRNA_2 + 5 GDP C10H12N5O11P2 + 15 H+ + 15 Phosphate + 5 rib_70. tl_term_b1066_5_rib_RF2_2, no gene assigned.
- RF1_mono + RF3_mono.GDP + Rrf_mono + rib_70_elo2_b1084_1_cplx <-> tl_term_b1084_1_rib_cplx. tl_term_b1084_1_rib1, no gene assigned.
- GTP C10H12N5O14P3 + 2 H2O + tl_term_b1084_1_rib_cplx -> EF-G.GDP + EF-Tu.GDP + RF1_mono_inact + RF3_mono.GDP_inact + Rrf_mono_inact + b1084 [aa] + b1084_mRNA_2 + GDP C10H12N5O11P2 + glu1_tRNA + 3 H+ + 3 Phosphate + rib_70. tl_term_b1084_1_rib2, no gene assigned.
- b1084_mRNA_2 -> b1084_mRNA_1 + b1084_min_slack + b1084_max_slack. b1084_CONV2, no gene assigned.
- RF2_mono + RF3_mono.GDP + Rrf_mono + rib_70_elo2_b1084_1_cplx <-> tl_term_b1084_1_rib_cplx2. tl_term_b1084_1_rib_RF2_1, no gene assigned.
- GTP C10H12N5O14P3 + 2 H2O + tl_term_b1084_1_rib_cplx2 -> EF-G.GDP + EF-Tu.GDP + RF2_mono_inact + RF3_mono.GDP_inact + Rrf_mono_inact + b1084 [aa] + b1084_mRNA_2 + GDP C10H12N5O11P2 + glu1_tRNA + 3 H+ + 3 Phosphate + rib_70. tl_term_b1084_1_rib_RF2_2, no gene assigned.
- 31 RF1_mono + 31 RF3_mono.GDP + 31 Rrf_mono + rib_70_elo2_b1084_31_cplx <-> tl_term_b1084_31_rib_cplx. tl_term_b1084_31_rib1, no gene assigned.
- 31 GTP C10H12N5O14P3 + 62 H2O + tl_term_b1084_31_rib_cplx -> 31 EF-G.GDP + 31 EF-Tu.GDP + 31 RF1_mono_inact + 31 RF3_mono.GDP_inact + 31 Rrf_mono_inact + 31 b1084 [aa] + b1084_mRNA_2 + 31 GDP C10H12N5O11P2 + 31 glu1_tRNA + 93 H+ + 93 Phosphate + 31 rib_70. tl_term_b1084_31_rib2, no gene assigned.
- 31 RF2_mono + 31 RF3_mono.GDP + 31 Rrf_mono + rib_70_elo2_b1084_31_cplx <-> tl_term_b1084_31_rib_cplx2. tl_term_b1084_31_rib_RF2_1, no gene assigned.
- 31 GTP C10H12N5O14P3 + 62 H2O + tl_term_b1084_31_rib_cplx2 -> 31 EF-G.GDP + 31 EF-Tu.GDP + 31 RF2_mono_inact + 31 RF3_mono.GDP_inact + 31 Rrf_mono_inact + 31 b1084 [aa] + b1084_mRNA_2 + 31 GDP C10H12N5O11P2 + 31 glu1_tRNA + 93 H+ + 93 Phosphate + 31 rib_70. tl_term_b1084_31_rib_RF2_2, no gene assigned.
- 62 RF1_mono + 62 RF3_mono.GDP + 62 Rrf_mono + rib_70_elo2_b1084_62_cplx <-> tl_term_b1084_62_rib_cplx. tl_term_b1084_62_rib1, no gene assigned.
- 62 GTP C10H12N5O14P3 + 124 H2O + tl_term_b1084_62_rib_cplx -> 62 EF-G.GDP + 62 EF-Tu.GDP + 62 RF1_mono_inact + 62 RF3_mono.GDP_inact + 62 Rrf_mono_inact + 62 b1084 [aa] + b1084_mRNA_2 + 62 GDP C10H12N5O11P2 + 62 glu1_tRNA + 186 H+ + 186 Phosphate + 62 rib_70. tl_term_b1084_62_rib2, no gene assigned.
- 62 RF2_mono + 62 RF3_mono.GDP + 62 Rrf_mono + rib_70_elo2_b1084_62_cplx <-> tl_term_b1084_62_rib_cplx2. tl_term_b1084_62_rib_RF2_1, no gene assigned.
- 62 GTP C10H12N5O14P3 + 124 H2O + tl_term_b1084_62_rib_cplx2 -> 62 EF-G.GDP + 62 EF-Tu.GDP + 62 RF2_mono_inact + 62 RF3_mono.GDP_inact + 62 Rrf_mono_inact + 62 b1084 [aa] + b1084_mRNA_2 + 62 GDP C10H12N5O11P2 + 62 glu1_tRNA + 186 H+ + 186 Phosphate + 62 rib_70. tl_term_b1084_62_rib_RF2_2, no gene assigned.
- 18 RF1_mono + 18 RF3_mono.GDP + 18 Rrf_mono + rib_70_elo2_b1086_18_cplx <-> tl_term_b1086_18_rib_cplx. tl_term_b1086_18_rib1, no gene assigned.
- 18 GTP C10H12N5O14P3 + 36 H2O + tl_term_b1086_18_rib_cplx -> 18 EF-G.GDP + 18 EF-Tu.GDP + 18 RF1_mono_inact + 18 RF3_mono.GDP_inact + 18 Rrf_mono_inact + 18 arg1_tRNA + 18 b1086 [aa] + b1086_mRNA_2 + 18 GDP C10H12N5O11P2 + 54 H+ + 54 Phosphate + 18 rib_70. tl_term_b1086_18_rib2, no gene assigned.
- b1086_mRNA_2 -> b1086_mRNA_1 + b1086_min_slack + b1086_max_slack. b1086_CONV2, no gene assigned.
- 18 RF2_mono + 18 RF3_mono.GDP + 18 Rrf_mono + rib_70_elo2_b1086_18_cplx <-> tl_term_b1086_18_rib_cplx2. tl_term_b1086_18_rib_RF2_1, no gene assigned.
- 18 GTP C10H12N5O14P3 + 36 H2O + tl_term_b1086_18_rib_cplx2 -> 18 EF-G.GDP + 18 EF-Tu.GDP + 18 RF2_mono_inact + 18 RF3_mono.GDP_inact + 18 Rrf_mono_inact + 18 arg1_tRNA + 18 b1086 [aa] + b1086_mRNA_2 + 18 GDP C10H12N5O11P2 + 54 H+ + 54 Phosphate + 18 rib_70. tl_term_b1086_18_rib_RF2_2, no gene assigned.
- RF1_mono + RF3_mono.GDP + Rrf_mono + rib_70_elo2_b1086_1_cplx <-> tl_term_b1086_1_rib_cplx. tl_term_b1086_1_rib1, no gene assigned.
- GTP C10H12N5O14P3 + 2 H2O + tl_term_b1086_1_rib_cplx -> EF-G.GDP + EF-Tu.GDP + RF1_mono_inact + RF3_mono.GDP_inact + Rrf_mono_inact + arg1_tRNA + b1086 [aa] + b1086_mRNA_2 + GDP C10H12N5O11P2 + 3 H+ + 3 Phosphate + rib_70. tl_term_b1086_1_rib2, no gene assigned.
- RF2_mono + RF3_mono.GDP + Rrf_mono + rib_70_elo2_b1086_1_cplx <-> tl_term_b1086_1_rib_cplx2. tl_term_b1086_1_rib_RF2_1, no gene assigned.
- GTP C10H12N5O14P3 + 2 H2O + tl_term_b1086_1_rib_cplx2 -> EF-G.GDP + EF-Tu.GDP + RF2_mono_inact + RF3_mono.GDP_inact + Rrf_mono_inact + arg1_tRNA + b1086 [aa] + b1086_mRNA_2 + GDP C10H12N5O11P2 + 3 H+ + 3 Phosphate + rib_70. tl_term_b1086_1_rib_RF2_2, no gene assigned.
- 9 RF1_mono + 9 RF3_mono.GDP + 9 Rrf_mono + rib_70_elo2_b1086_9_cplx <-> tl_term_b1086_9_rib_cplx. tl_term_b1086_9_rib1, no gene assigned.
- 9 GTP C10H12N5O14P3 + 18 H2O + tl_term_b1086_9_rib_cplx -> 9 EF-G.GDP + 9 EF-Tu.GDP + 9 RF1_mono_inact + 9 RF3_mono.GDP_inact + 9 Rrf_mono_inact + 9 arg1_tRNA + 9 b1086 [aa] + b1086_mRNA_2 + 9 GDP C10H12N5O11P2 + 27 H+ + 27 Phosphate + 9 rib_70. tl_term_b1086_9_rib2, no gene assigned.
- 9 RF2_mono + 9 RF3_mono.GDP + 9 Rrf_mono + rib_70_elo2_b1086_9_cplx <-> tl_term_b1086_9_rib_cplx2. tl_term_b1086_9_rib_RF2_1, no gene assigned.
- 9 GTP C10H12N5O14P3 + 18 H2O + tl_term_b1086_9_rib_cplx2 -> 9 EF-G.GDP + 9 EF-Tu.GDP + 9 RF2_mono_inact + 9 RF3_mono.GDP_inact + 9 Rrf_mono_inact + 9 arg1_tRNA + 9 b1086 [aa] + b1086_mRNA_2 + 9 GDP C10H12N5O11P2 + 27 H+ + 27 Phosphate + 9 rib_70. tl_term_b1086_9_rib_RF2_2, no gene assigned.
- 10 RF1_mono + 10 RF3_mono.GDP + 10 Rrf_mono + rib_70_elo2_b1088_10_cplx <-> tl_term_b1088_10_rib_cplx. tl_term_b1088_10_rib1, no gene assigned.
- 10 GTP C10H12N5O14P3 + 20 H2O + tl_term_b1088_10_rib_cplx -> 10 EF-G.GDP + 10 EF-Tu.GDP + 10 RF1_mono_inact + 10 RF3_mono.GDP_inact + 10 Rrf_mono_inact + 10 b1088 [aa] + b1088_mRNA_2 + 10 GDP C10H12N5O11P2 + 30 H+ + 10 lys1_tRNA + 30 Phosphate + 10 rib_70. tl_term_b1088_10_rib2, no gene assigned.
- b1088_mRNA_2 -> b1088_mRNA_1 + b1088_min_slack + b1088_max_slack. b1088_CONV2, no gene assigned.
- 10 RF2_mono + 10 RF3_mono.GDP + 10 Rrf_mono + rib_70_elo2_b1088_10_cplx <-> tl_term_b1088_10_rib_cplx2. tl_term_b1088_10_rib_RF2_1, no gene assigned.
- 10 GTP C10H12N5O14P3 + 20 H2O + tl_term_b1088_10_rib_cplx2 -> 10 EF-G.GDP + 10 EF-Tu.GDP + 10 RF2_mono_inact + 10 RF3_mono.GDP_inact + 10 Rrf_mono_inact + 10 b1088 [aa] + b1088_mRNA_2 + 10 GDP C10H12N5O11P2 + 30 H+ + 10 lys1_tRNA + 30 Phosphate + 10 rib_70. tl_term_b1088_10_rib_RF2_2, no gene assigned.
- RF1_mono + RF3_mono.GDP + Rrf_mono + rib_70_elo2_b1088_1_cplx <-> tl_term_b1088_1_rib_cplx. tl_term_b1088_1_rib1, no gene assigned.
- GTP C10H12N5O14P3 + 2 H2O + tl_term_b1088_1_rib_cplx -> EF-G.GDP + EF-Tu.GDP + RF1_mono_inact + RF3_mono.GDP_inact + Rrf_mono_inact + b1088 [aa] + b1088_mRNA_2 + GDP C10H12N5O11P2 + 3 H+ + lys1_tRNA + 3 Phosphate + rib_70. tl_term_b1088_1_rib2, no gene assigned.
- RF2_mono + RF3_mono.GDP + Rrf_mono + rib_70_elo2_b1088_1_cplx <-> tl_term_b1088_1_rib_cplx2. tl_term_b1088_1_rib_RF2_1, no gene assigned.
- GTP C10H12N5O14P3 + 2 H2O + tl_term_b1088_1_rib_cplx2 -> EF-G.GDP + EF-Tu.GDP + RF2_mono_inact + RF3_mono.GDP_inact + Rrf_mono_inact + b1088 [aa] + b1088_mRNA_2 + GDP C10H12N5O11P2 + 3 H+ + lys1_tRNA + 3 Phosphate + rib_70. tl_term_b1088_1_rib_RF2_2, no gene assigned.
- 5 RF1_mono + 5 RF3_mono.GDP + 5 Rrf_mono + rib_70_elo2_b1088_5_cplx <-> tl_term_b1088_5_rib_cplx. tl_term_b1088_5_rib1, no gene assigned.
- 5 GTP C10H12N5O14P3 + 10 H2O + tl_term_b1088_5_rib_cplx -> 5 EF-G.GDP + 5 EF-Tu.GDP + 5 RF1_mono_inact + 5 RF3_mono.GDP_inact + 5 Rrf_mono_inact + 5 b1088 [aa] + b1088_mRNA_2 + 5 GDP C10H12N5O11P2 + 15 H+ + 5 lys1_tRNA + 15 Phosphate + 5 rib_70. tl_term_b1088_5_rib2, no gene assigned.
- 5 RF2_mono + 5 RF3_mono.GDP + 5 Rrf_mono + rib_70_elo2_b1088_5_cplx <-> tl_term_b1088_5_rib_cplx2. tl_term_b1088_5_rib_RF2_1, no gene assigned.
- 5 GTP C10H12N5O14P3 + 10 H2O + tl_term_b1088_5_rib_cplx2 -> 5 EF-G.GDP + 5 EF-Tu.GDP + 5 RF2_mono_inact + 5 RF3_mono.GDP_inact + 5 Rrf_mono_inact + 5 b1088 [aa] + b1088_mRNA_2 + 5 GDP C10H12N5O11P2 + 15 H+ + 5 lys1_tRNA + 15 Phosphate + 5 rib_70. tl_term_b1088_5_rib_RF2_2, no gene assigned.
- RF1_mono + RF3_mono.GDP + Rrf_mono + rib_70_elo2_b1089_1_cplx <-> tl_term_b1089_1_rib_cplx. tl_term_b1089_1_rib1, no gene assigned.
- GTP C10H12N5O14P3 + 2 H2O + tl_term_b1089_1_rib_cplx -> EF-G.GDP + EF-Tu.GDP + RF1_mono_inact + RF3_mono.GDP_inact + Rrf_mono_inact + b1089 [aa] + b1089_mRNA_2 + GDP C10H12N5O11P2 + 3 H+ + lys1_tRNA + 3 Phosphate + rib_70. tl_term_b1089_1_rib2, no gene assigned.
- b1089_mRNA_2 -> b1089_mRNA_1 + b1089_min_slack + b1089_max_slack. b1089_CONV2, no gene assigned.
- RF2_mono + RF3_mono.GDP + Rrf_mono + rib_70_elo2_b1089_1_cplx <-> tl_term_b1089_1_rib_cplx2. tl_term_b1089_1_rib_RF2_1, no gene assigned.
- GTP C10H12N5O14P3 + 2 H2O + tl_term_b1089_1_rib_cplx2 -> EF-G.GDP + EF-Tu.GDP + RF2_mono_inact + RF3_mono.GDP_inact + Rrf_mono_inact + b1089 [aa] + b1089_mRNA_2 + GDP C10H12N5O11P2 + 3 H+ + lys1_tRNA + 3 Phosphate + rib_70. tl_term_b1089_1_rib_RF2_2, no gene assigned.
- 3 RF1_mono + 3 RF3_mono.GDP + 3 Rrf_mono + rib_70_elo2_b1089_3_cplx <-> tl_term_b1089_3_rib_cplx. tl_term_b1089_3_rib1, no gene assigned.
- 3 GTP C10H12N5O14P3 + 6 H2O + tl_term_b1089_3_rib_cplx -> 3 EF-G.GDP + 3 EF-Tu.GDP + 3 RF1_mono_inact + 3 RF3_mono.GDP_inact + 3 Rrf_mono_inact + 3 b1089 [aa] + b1089_mRNA_2 + 3 GDP C10H12N5O11P2 + 9 H+ + 3 lys1_tRNA + 9 Phosphate + 3 rib_70. tl_term_b1089_3_rib2, no gene assigned.
- 3 RF2_mono + 3 RF3_mono.GDP + 3 Rrf_mono + rib_70_elo2_b1089_3_cplx <-> tl_term_b1089_3_rib_cplx2. tl_term_b1089_3_rib_RF2_1, no gene assigned.
- 3 GTP C10H12N5O14P3 + 6 H2O + tl_term_b1089_3_rib_cplx2 -> 3 EF-G.GDP + 3 EF-Tu.GDP + 3 RF2_mono_inact + 3 RF3_mono.GDP_inact + 3 Rrf_mono_inact + 3 b1089 [aa] + b1089_mRNA_2 + 3 GDP C10H12N5O11P2 + 9 H+ + 3 lys1_tRNA + 9 Phosphate + 3 rib_70. tl_term_b1089_3_rib_RF2_2, no gene assigned.
- 10 RF2_mono + 10 RF3_mono.GDP + 10 Rrf_mono + rib_70_elo2_b1090_10_cplx <-> tl_term_b1090_10_rib_cplx. tl_term_b1090_10_rib1, no gene assigned.
- 10 GTP C10H12N5O14P3 + 20 H2O + tl_term_b1090_10_rib_cplx -> 10 EF-G.GDP + 10 EF-Tu.GDP + 10 RF2_mono_inact + 10 RF3_mono.GDP_inact + 10 Rrf_mono_inact + 10 argX_tRNA + 10 b1090 [aa] + b1090_mRNA_2 + 10 GDP C10H12N5O11P2 + 30 H+ + 30 Phosphate + 10 rib_70. tl_term_b1090_10_rib2, no gene assigned.
- b1090_mRNA_2 -> b1090_mRNA_1 + b1090_min_slack + b1090_max_slack. b1090_CONV2, no gene assigned.
- RF2_mono + RF3_mono.GDP + Rrf_mono + rib_70_elo2_b1090_1_cplx <-> tl_term_b1090_1_rib_cplx. tl_term_b1090_1_rib1, no gene assigned.
- GTP C10H12N5O14P3 + 2 H2O + tl_term_b1090_1_rib_cplx -> EF-G.GDP + EF-Tu.GDP + RF2_mono_inact + RF3_mono.GDP_inact + Rrf_mono_inact + argX_tRNA + b1090 [aa] + b1090_mRNA_2 + GDP C10H12N5O11P2 + 3 H+ + 3 Phosphate + rib_70. tl_term_b1090_1_rib2, no gene assigned.
- 20 RF2_mono + 20 RF3_mono.GDP + 20 Rrf_mono + rib_70_elo2_b1090_20_cplx <-> tl_term_b1090_20_rib_cplx. tl_term_b1090_20_rib1, no gene assigned.
- 20 GTP C10H12N5O14P3 + 40 H2O + tl_term_b1090_20_rib_cplx -> 20 EF-G.GDP + 20 EF-Tu.GDP + 20 RF2_mono_inact + 20 RF3_mono.GDP_inact + 20 Rrf_mono_inact + 20 argX_tRNA + 20 b1090 [aa] + b1090_mRNA_2 + 20 GDP C10H12N5O11P2 + 60 H+ + 60 Phosphate + 20 rib_70. tl_term_b1090_20_rib2, no gene assigned.
- 18 RF2_mono + 18 RF3_mono.GDP + 18 Rrf_mono + rib_70_elo2_b1091_18_cplx <-> tl_term_b1091_18_rib_cplx. tl_term_b1091_18_rib1, no gene assigned.
- 18 GTP C10H12N5O14P3 + 36 H2O + tl_term_b1091_18_rib_cplx -> 18 EF-G.GDP + 18 EF-Tu.GDP + 18 RF2_mono_inact + 18 RF3_mono.GDP_inact + 18 Rrf_mono_inact + 18 b1091 [aa] + b1091_mRNA_2 + 18 GDP C10H12N5O11P2 + 54 H+ + 18 phe1_tRNA + 54 Phosphate + 18 rib_70. tl_term_b1091_18_rib2, no gene assigned.
- b1091_mRNA_2 -> b1091_mRNA_1 + b1091_min_slack + b1091_max_slack. b1091_CONV2, no gene assigned.
- RF2_mono + RF3_mono.GDP + Rrf_mono + rib_70_elo2_b1091_1_cplx <-> tl_term_b1091_1_rib_cplx. tl_term_b1091_1_rib1, no gene assigned.
- GTP C10H12N5O14P3 + 2 H2O + tl_term_b1091_1_rib_cplx -> EF-G.GDP + EF-Tu.GDP + RF2_mono_inact + RF3_mono.GDP_inact + Rrf_mono_inact + b1091 [aa] + b1091_mRNA_2 + GDP C10H12N5O11P2 + 3 H+ + phe1_tRNA + 3 Phosphate + rib_70. tl_term_b1091_1_rib2, no gene assigned.
- 9 RF2_mono + 9 RF3_mono.GDP + 9 Rrf_mono + rib_70_elo2_b1091_9_cplx <-> tl_term_b1091_9_rib_cplx. tl_term_b1091_9_rib1, no gene assigned.
- 9 GTP C10H12N5O14P3 + 18 H2O + tl_term_b1091_9_rib_cplx -> 9 EF-G.GDP + 9 EF-Tu.GDP + 9 RF2_mono_inact + 9 RF3_mono.GDP_inact + 9 Rrf_mono_inact + 9 b1091 [aa] + b1091_mRNA_2 + 9 GDP C10H12N5O11P2 + 27 H+ + 9 phe1_tRNA + 27 Phosphate + 9 rib_70. tl_term_b1091_9_rib2, no gene assigned.
- 18 RF1_mono + 18 RF3_mono.GDP + 18 Rrf_mono + rib_70_elo2_b1092_18_cplx <-> tl_term_b1092_18_rib_cplx. tl_term_b1092_18_rib1, no gene assigned.
- 18 GTP C10H12N5O14P3 + 36 H2O + tl_term_b1092_18_rib_cplx -> 18 EF-G.GDP + 18 EF-Tu.GDP + 18 RF1_mono_inact + 18 RF3_mono.GDP_inact + 18 Rrf_mono_inact + 18 b1092 [aa] + b1092_mRNA_2 + 18 GDP C10H12N5O11P2 + 54 H+ + 18 leuU_tRNA + 54 Phosphate + 18 rib_70. tl_term_b1092_18_rib2, no gene assigned.
- b1092_mRNA_2 -> b1092_mRNA_1 + b1092_min_slack + b1092_max_slack. b1092_CONV2, no gene assigned.
- 18 RF2_mono + 18 RF3_mono.GDP + 18 Rrf_mono + rib_70_elo2_b1092_18_cplx <-> tl_term_b1092_18_rib_cplx2. tl_term_b1092_18_rib_RF2_1, no gene assigned.
- 18 GTP C10H12N5O14P3 + 36 H2O + tl_term_b1092_18_rib_cplx2 -> 18 EF-G.GDP + 18 EF-Tu.GDP + 18 RF2_mono_inact + 18 RF3_mono.GDP_inact + 18 Rrf_mono_inact + 18 b1092 [aa] + b1092_mRNA_2 + 18 GDP C10H12N5O11P2 + 54 H+ + 18 leuU_tRNA + 54 Phosphate + 18 rib_70. tl_term_b1092_18_rib_RF2_2, no gene assigned.
- RF1_mono + RF3_mono.GDP + Rrf_mono + rib_70_elo2_b1092_1_cplx <-> tl_term_b1092_1_rib_cplx. tl_term_b1092_1_rib1, no gene assigned.
- GTP C10H12N5O14P3 + 2 H2O + tl_term_b1092_1_rib_cplx -> EF-G.GDP + EF-Tu.GDP + RF1_mono_inact + RF3_mono.GDP_inact + Rrf_mono_inact + b1092 [aa] + b1092_mRNA_2 + GDP C10H12N5O11P2 + 3 H+ + leuU_tRNA + 3 Phosphate + rib_70. tl_term_b1092_1_rib2, no gene assigned.
- RF2_mono + RF3_mono.GDP + Rrf_mono + rib_70_elo2_b1092_1_cplx <-> tl_term_b1092_1_rib_cplx2. tl_term_b1092_1_rib_RF2_1, no gene assigned.
- GTP C10H12N5O14P3 + 2 H2O + tl_term_b1092_1_rib_cplx2 -> EF-G.GDP + EF-Tu.GDP + RF2_mono_inact + RF3_mono.GDP_inact + Rrf_mono_inact + b1092 [aa] + b1092_mRNA_2 + GDP C10H12N5O11P2 + 3 H+ + leuU_tRNA + 3 Phosphate + rib_70. tl_term_b1092_1_rib_RF2_2, no gene assigned.
- 9 RF1_mono + 9 RF3_mono.GDP + 9 Rrf_mono + rib_70_elo2_b1092_9_cplx <-> tl_term_b1092_9_rib_cplx. tl_term_b1092_9_rib1, no gene assigned.
- 9 GTP C10H12N5O14P3 + 18 H2O + tl_term_b1092_9_rib_cplx -> 9 EF-G.GDP + 9 EF-Tu.GDP + 9 RF1_mono_inact + 9 RF3_mono.GDP_inact + 9 Rrf_mono_inact + 9 b1092 [aa] + b1092_mRNA_2 + 9 GDP C10H12N5O11P2 + 27 H+ + 9 leuU_tRNA + 27 Phosphate + 9 rib_70. tl_term_b1092_9_rib2, no gene assigned.
- 9 RF2_mono + 9 RF3_mono.GDP + 9 Rrf_mono + rib_70_elo2_b1092_9_cplx <-> tl_term_b1092_9_rib_cplx2. tl_term_b1092_9_rib_RF2_1, no gene assigned.